Cardiolipin Biosynthesis CL(18:0/18:0/18:4(6Z,9Z,12Z,15Z)/18:2(9Z,12Z)) (SMP0289776)

Organism: Mus musculus
Category: Metabolite Pathway / Metabolic

Summary:
Cardiolipin (CL) is an important component of the inner mitochondrial membrane where it constitutes about 20% of the total lipid composition. It is essential for the optimal function of numerous enzymes that are involved in mitochondrial energy metabolism (Wikipedia). Cardiolipin biosynthesis occurs mainly in the mitochondria, but there also exists an alternative synthesis route for CDP-diacylglycerol that takes place in the endoplasmic reticulum. This second route may supplement this pathway. All membrane-localized enzymes are coloured dark green in the image. First, dihydroxyacetone phosphate (or glycerone phosphate) from glycolysis is used by the cytosolic enzyme glycerol-3-phosphate dehydrogenase [NAD(+)] to synthesize sn-glycerol 3-phosphate. Second, the mitochondrial outer membrane enzyme glycerol-3-phosphate acyltransferase esterifies an acyl-group to the sn-1 position of sn-glycerol 3-phosphate to form 1-acyl-sn-glycerol 3-phosphate (lysophosphatidic acid or LPA). Third, the enzyme 1-acyl-sn-glycerol-3-phosphate acyltransferase converts LPA into phosphatidic acid (PA or 1,2-diacyl-sn-glycerol 3-phosphate) by esterifying an acyl-group to the sn-2 position of the glycerol backbone. PA is then transferred to the inner mitochondrial membrane to continue cardiolipin synthesis. Fourth, magnesium-dependent phosphatidate cytidylyltransferase catalyzes the conversion of PA into CDP-diacylglycerol. Fifth, CDP-diacylglycerol--glycerol-3-phosphate 3-phosphatidyltransferase synthesizes phosphatidylglycerophosphate (PGP). Sixth, phosphatidylglycerophosphatase and protein-tyrosine phosphatase dephosphorylates PGP to form phosphatidylglycerol (PG). Last, cardiolipin synthase catalyzes the synthesis of cardiolipin by transferring a phosphatidyl group from a second CDP-diacylglycerol to PG. It requires a divalent metal cation cofactor.

References:
PMID 3027100, PMID 3755721, PMID 3015943, PMID 1721057, PMID 16682971, PMID 16141072